A KEGG organism pathway
Organism: Polaribacter vadi (Prokaryotes > Bacteria > Bacteroidota > Polaribacter)
The steps and any description are KEGG's general ones. This genome's genes are matched to them by orthology.

Reaction sequence 1:
(1) ADP => dADP. dADP + Thioredoxin disulfide + H2O <=> Thioredoxin + ADP (R02017, EC 1.17.4.1). Catalysed by ribonucleoside-diphosphate reductase alpha chain: LPB03_14440; ribonucleoside-diphosphate reductase beta chain: LPB03_14435.
(2) dADP <=> dATP. ATP + dADP <=> ADP + dATP (R01137, EC 2.7.4.6). Catalysed by nucleoside-diphosphate kinase: LPB03_00935.
(3) New starting compound: GDP => dGDP. dGDP + Thioredoxin disulfide + H2O <=> GDP + Thioredoxin (R02019, EC 1.17.4.1). Catalysed by ribonucleoside-diphosphate reductase alpha chain: LPB03_14440; ribonucleoside-diphosphate reductase beta chain: LPB03_14435.
(4) dGDP <=> dGTP. ATP + dGDP <=> ADP + dGTP (R01857, EC 2.7.4.6). Catalysed by nucleoside-diphosphate kinase: LPB03_00935.
(5) New starting compound: CDP => dCDP. dCDP + Thioredoxin disulfide + H2O <=> Thioredoxin + CDP (R02024, EC 1.17.4.1). Catalysed by ribonucleoside-diphosphate reductase alpha chain: LPB03_14440; ribonucleoside-diphosphate reductase beta chain: LPB03_14435.
(6) dCDP <=> dCTP. ATP + dCDP <=> ADP + dCTP (R02326, EC 2.7.4.6). Catalysed by nucleoside-diphosphate kinase: LPB03_00935.
(7) New starting compound: UDP <=> dUDP. dUDP + Thioredoxin disulfide + H2O <=> Thioredoxin + UDP (R02018, EC 1.17.4.1). Catalysed by ribonucleoside-diphosphate reductase alpha chain: LPB03_14440; ribonucleoside-diphosphate reductase beta chain: LPB03_14435.
(8) dUDP <=> dUTP. ATP + dUDP <=> ADP + dUTP (R02331, EC 2.7.4.6). Catalysed by nucleoside-diphosphate kinase: LPB03_00935.

Reaction sequence 2:
(1) IMP => Xanthosine 5'-phosphate. IMP + NAD+ + H2O <=> Xanthosine 5'-phosphate + NADH + H+ (R01130, EC 1.1.1.205). Catalysed by IMP dehydrogenase: LPB03_01680.
(2) Xanthosine 5'-phosphate => GMP. ATP + Xanthosine 5'-phosphate + Ammonia <=> AMP + Diphosphate + GMP (R01230, EC 6.3.5.2). Catalysed by GMP synthase (glutamine-hydrolysing): LPB03_06095. Alternatively: ATP + Xanthosine 5'-phosphate + L-Glutamine + H2O <=> AMP + Diphosphate + GMP + L-Glutamate (R01231, EC 6.3.5.2). Catalysed by GMP synthase (glutamine-hydrolysing): LPB03_06095.
(3) GMP <=> GDP. ATP + GMP <=> ADP + GDP (R00332, EC 2.7.4.8). Catalysed by guanylate kinase: LPB03_12230.
(4) GDP <=> GTP. ATP + GDP <=> ADP + GTP (R00330, EC 2.7.4.6). Catalysed by nucleoside-diphosphate kinase: LPB03_00935.

Reaction sequence 3:
(1) UMP <=> UDP. ATP + UMP <=> ADP + UDP (R00158, EC 2.7.4.22). Catalysed by uridylate kinase: LPB03_08050.
(2) UDP <=> UTP. ATP + UDP <=> ADP + UTP (R00156, EC 2.7.4.6). Catalysed by nucleoside-diphosphate kinase: LPB03_00935.
(3) UTP => CTP. ATP + UTP + Ammonia <=> ADP + Orthophosphate + CTP (R00571, EC 6.3.4.2). Catalysed by CTP synthase: LPB03_16365. Alternatively: ATP + UTP + L-Glutamine + H2O <=> ADP + Orthophosphate + CTP + L-Glutamate (R00573, EC 6.3.4.2). Catalysed by CTP synthase: LPB03_16365.
(4) CTP <=> CDP. ATP + CDP <=> ADP + CTP (R00570, EC 2.7.4.6). Catalysed by nucleoside-diphosphate kinase: LPB03_00935.

Reaction sequence 4:
(1) IMP => N6-(1,2-Dicarboxyethyl)-AMP. GTP + IMP + L-Aspartate <=> GDP + Orthophosphate + N6-(1,2-Dicarboxyethyl)-AMP (R01135, EC 6.3.4.4). Catalysed by adenylosuccinate synthase: LPB03_04170.
(2) N6-(1,2-Dicarboxyethyl)-AMP => AMP. N6-(1,2-Dicarboxyethyl)-AMP <=> Fumarate + AMP (R01083, EC 4.3.2.2). Catalysed by adenylosuccinate lyase: LPB03_00805.
(3) AMP <=> ADP. ATP + AMP <=> 2 ADP (R00127, EC 2.7.4.3). Catalysed by adenylate kinase: LPB03_15130.
(4) ADP <=> ATP. ATP + NDP <=> ADP + Nucleoside triphosphate (R00331, EC 2.7.4.6). Catalysed by nucleoside-diphosphate kinase: LPB03_00935.

Reaction sequence 5 (genes listed for only part of it):
(1) UDP <=> dUDP. Reaction R02018 (LPB03_14440, LPB03_14435), as in step 7 of reaction sequence 1.
(2) dUDP <=> dUTP. Reaction R02331 (LPB03_00935), as in step 8 of reaction sequence 1.
(3) dUTP => dUMP. dUTP + H2O <=> dUMP + Diphosphate (R02100, EC 3.6.1.23). Catalysed by dUTP diphosphatase: LPB03_10845.
(4) dUMP => dTMP. dUMP + 5,10-Methylenetetrahydrofolate <=> Dihydrofolate + dTMP (R02101, EC 2.1.1.45). Catalysed by thymidylate synthase: LPB03_15015.
(5) dTMP => dTDP. Reaction R02094. No gene is listed for this step.
(6) dTDP <=> dTTP. ATP + dTDP <=> ADP + dTTP (R02093, EC 2.7.4.6). Catalysed by nucleoside-diphosphate kinase: LPB03_00935.

Reaction sequence 6:
(1) GMP => Guanosine. GMP + H2O <=> Guanosine + Orthophosphate (R01227, EC 3.1.3.5). Catalysed by 5'-nucleotidase: LPB03_03125; 5'/3'-nucleotidase: LPB03_07650.
(2) Guanosine <=> Guanine. Guanosine + Orthophosphate <=> Guanine + alpha-D-Ribose 1-phosphate (R02147, EC 2.4.2.1). Catalysed by purine-nucleoside phosphorylase: LPB03_08045; purine-nucleoside phosphorylase: LPB03_04845.
(3) Guanine => Xanthine. Guanine + H2O <=> Xanthine + Ammonia (R01676, EC 3.5.4.3). Catalysed by guanine deaminase: LPB03_01775.
(4) Xanthine => Urate. Xanthine + NAD+ + H2O <=> Urate + NADH + H+ (R02103, EC 1.17.1.4). Catalysed by xanthine dehydrogenase YagR molybdenum-binding subunit: LPB03_14345; xanthine dehydrogenase YagS FAD-binding subunit: LPB03_14340.

Further reactions:
  IMP => Inosine. IMP + H2O <=> Inosine + Orthophosphate (R01126, EC 3.1.3.5). Catalysed by 5'-nucleotidase: LPB03_03125; 5'/3'-nucleotidase: LPB03_07650.
  AMP => Adenosine. AMP + H2O <=> Adenosine + Orthophosphate (R00183, EC 3.1.3.5). Catalysed by 5'-nucleotidase: LPB03_03125; 5'/3'-nucleotidase: LPB03_07650.
  Inosine <=> Hypoxanthine. Inosine + Orthophosphate <=> Hypoxanthine + alpha-D-Ribose 1-phosphate (R01863, EC 2.4.2.1). Catalysed by purine-nucleoside phosphorylase: LPB03_08045; purine-nucleoside phosphorylase: LPB03_04845.
  Hypoxanthine => Xanthine. Hypoxanthine + NAD+ + H2O <=> Xanthine + NADH + H+ (R01768, EC 1.17.1.4). Catalysed by xanthine dehydrogenase YagR molybdenum-binding subunit: LPB03_14345; xanthine dehydrogenase YagS FAD-binding subunit: LPB03_14340.
  Adenine => Hypoxanthine. Adenine + H2O <=> Hypoxanthine + Ammonia (R01244, EC 3.5.4.2). Catalysed by adenine deaminase: LPB03_07300.
  GMP => IMP. IMP + Ammonia + NADP+ <=> GMP + NADPH + H+ (R01134, EC 1.7.1.7). Catalysed by GMP reductase: LPB03_02550.
  dGTP => Deoxyguanosine. dGTP + H2O <=> Deoxyguanosine + Triphosphate (R01856, EC 3.1.5.1). Catalysed by dGTPase: LPB03_14445.
  dGMP => Deoxyguanosine. dGMP + H2O <=> Deoxyguanosine + Orthophosphate (R01968, EC 3.1.3.5). Catalysed by 5'-nucleotidase: LPB03_03125; 5'/3'-nucleotidase: LPB03_07650.
  Deoxyguanosine <=> Guanine. Deoxyguanosine + Orthophosphate <=> Guanine + 2-Deoxy-D-ribose 1-phosphate (R01969, EC 2.4.2.1). Catalysed by purine-nucleoside phosphorylase: LPB03_08045; purine-nucleoside phosphorylase: LPB03_04845.
  dGMP <=> dGDP. ATP + dGMP <=> ADP + dGDP (R02090, EC 2.7.4.8). Catalysed by guanylate kinase: LPB03_12230.
  Uracil => UMP. UMP + Diphosphate <=> Uracil + 5-Phospho-alpha-D-ribose 1-diphosphate (R00966, EC 2.4.2.9). Catalysed by uracil phosphoribosyltransferase: LPB03_12245; pyrimidine operon attenuation protein / uracil phosphoribosyltransferase: LPB03_00670, LPB03_05645.
  UMP => Uridine. UMP + H2O <=> Uridine + Orthophosphate (R00963, EC 3.1.3.5). Catalysed by 5'-nucleotidase: LPB03_03125; 5'/3'-nucleotidase: LPB03_07650.
  Uridine => UMP. ATP + Uridine <=> ADP + UMP (R00964, EC 2.7.1.48). Catalysed by uridine kinase: LPB03_06645.
  Uridine => UMP. GTP + Uridine <=> GDP + UMP (R00968, EC 2.7.1.48). Catalysed by uridine kinase: LPB03_06645.
  Uridine <=> Uracil. Uridine + Orthophosphate <=> Uracil + alpha-D-Ribose 1-phosphate (R01876, EC 2.4.2.3). Catalysed by uridine phosphorylase: LPB03_01550.
  CMP => Cytidine. CMP + H2O <=> Cytidine + Orthophosphate (R00511, EC 3.1.3.5). Catalysed by 5'-nucleotidase: LPB03_03125; 5'/3'-nucleotidase: LPB03_07650.
  Cytidine => CMP. ATP + Cytidine <=> ADP + CMP (R00513, EC 2.7.1.48). Catalysed by uridine kinase: LPB03_06645.
  CMP <=> CDP. ATP + CMP <=> ADP + CDP (R00512, EC 2.7.4.25). Catalysed by CMP/dCMP kinase: LPB03_00115.
  Cytidine => CMP. GTP + Cytidine <=> GDP + CMP (R00517, EC 2.7.1.48). Catalysed by uridine kinase: LPB03_06645.
  Cytidine => Uridine. Cytidine + H2O <=> Uridine + Ammonia (R01878, EC 3.5.4.5). Catalysed by cytidine deaminase: LPB03_06975.
  dCMP => dUMP. dCMP + H2O <=> dUMP + Ammonia (R01663, EC 3.5.4.12). Catalysed by dCMP deaminase: LPB03_11605.
  dUMP => Deoxyuridine. dUMP + H2O <=> Deoxyuridine + Orthophosphate (R02102, EC 3.1.3.5). Catalysed by 5'-nucleotidase: LPB03_03125; 5'/3'-nucleotidase: LPB03_07650.
  Deoxyuridine => dUMP. ATP + Deoxyuridine <=> ADP + dUMP (R02099, EC 2.7.1.21). Catalysed by thymidine kinase: LPB03_12905.
  dCMP => Deoxycytidine. dCMP + H2O <=> Deoxycytidine + Orthophosphate (R01664, EC 3.1.3.5). Catalysed by 5'-nucleotidase: LPB03_03125; 5'/3'-nucleotidase: LPB03_07650.
  Deoxycytidine => dCMP. ATP + Deoxycytidine <=> ADP + dCMP (R01666, EC 2.7.1.74). Catalysed by deoxyadenosine/deoxycytidine kinase: LPB03_14705.
  dCMP <=> dCDP. ATP + dCMP <=> ADP + dCDP (R01665, EC 2.7.4.25). Catalysed by CMP/dCMP kinase: LPB03_00115.
  Deoxycytidine => Deoxyuridine. Deoxycytidine + H2O <=> Deoxyuridine + Ammonia (R02485, EC 3.5.4.5). Catalysed by cytidine deaminase: LPB03_06975.
  dTMP => Thymidine. dTMP + H2O <=> Thymidine + Orthophosphate (R01569, EC 3.1.3.5). Catalysed by 5'-nucleotidase: LPB03_03125; 5'/3'-nucleotidase: LPB03_07650.
  Thymidine => dTMP. ATP + Thymidine <=> ADP + dTMP (R01567, EC 2.7.1.21). Catalysed by thymidine kinase: LPB03_12905.
  dTTP => dTMP. dTTP + H2O <=> dTMP + Diphosphate (R11323, EC 3.6.1.-). Catalysed by nucleoside triphosphate pyrophosphatase: LPB03_02095.
  Adenosine <=> Adenine. Adenosine + Orthophosphate <=> Adenine + alpha-D-Ribose 1-phosphate (R01561, EC 2.4.2.1). Catalysed by purine-nucleoside phosphorylase: LPB03_08045; purine-nucleoside phosphorylase: LPB03_04845.
  Xanthosine 5'-phosphate => Xanthosine. Xanthosine 5'-phosphate + H2O <=> Xanthosine + Orthophosphate (R02719, EC 3.1.3.5). Catalysed by 5'-nucleotidase: LPB03_03125; 5'/3'-nucleotidase: LPB03_07650.
  Xanthosine <=> Xanthine. Xanthosine + Orthophosphate <=> Xanthine + alpha-D-Ribose 1-phosphate (R02297, EC 2.4.2.1). Catalysed by purine-nucleoside phosphorylase: LPB03_08045; purine-nucleoside phosphorylase: LPB03_04845.
  UTP => UMP. UTP + H2O <=> UMP + Diphosphate (R00662, EC 3.6.1.-). Catalysed by nucleoside triphosphate pyrophosphatase: LPB03_02095.
  CTP => CMP. CTP + H2O <=> CMP + Diphosphate (R00515, EC 3.6.1.-). Catalysed by nucleoside triphosphate pyrophosphatase: LPB03_02095.
  XTP => Xanthosine 5'-phosphate. XTP + H2O <=> Xanthosine 5'-phosphate + Diphosphate (R02720, EC 3.6.1.66). Catalysed by XTP/dITP diphosphohydrolase: LPB03_01455.
  dIDP <=> dITP. ATP + dIDP <=> ADP + dITP (R03530, EC 2.7.4.6). Catalysed by nucleoside-diphosphate kinase: LPB03_00935.
  dITP => 2'-Deoxyinosine 5'-phosphate. dITP + H2O <=> 2'-Deoxyinosine 5'-phosphate + Diphosphate (R03531, EC 3.6.1.66). Catalysed by XTP/dITP diphosphohydrolase: LPB03_01455.
  2'-Deoxyinosine 5'-phosphate => Deoxyinosine. 2'-Deoxyinosine 5'-phosphate + H2O <=> Deoxyinosine + Orthophosphate (R12958, EC 3.1.3.5). Catalysed by 5'-nucleotidase: LPB03_03125; 5'/3'-nucleotidase: LPB03_07650.
  Deoxyinosine <=> Hypoxanthine. Deoxyinosine + Orthophosphate <=> Hypoxanthine + 2-Deoxy-D-ribose 1-phosphate (R02748, EC 2.4.2.1). Catalysed by purine-nucleoside phosphorylase: LPB03_08045; purine-nucleoside phosphorylase: LPB03_04845.
  IDP <=> ITP. ATP + IDP <=> ADP + ITP (R00722, EC 2.7.4.6). Catalysed by nucleoside-diphosphate kinase: LPB03_00935.
  dAMP <=> dADP. ATP + dAMP <=> ADP + dADP (R01547, EC 2.7.4.3). Catalysed by adenylate kinase: LPB03_15130.
  dAMP => Deoxyadenosine. dAMP + H2O <=> Deoxyadenosine + Orthophosphate (R02088, EC 3.1.3.5). Catalysed by 5'-nucleotidase: LPB03_03125; 5'/3'-nucleotidase: LPB03_07650.
  Deoxyadenosine => dAMP. ATP + Deoxyadenosine <=> ADP + dAMP (R02089, EC 2.7.1.76). Catalysed by deoxyadenosine/deoxycytidine kinase: LPB03_14705.
  Deoxyadenosine <=> Adenine. Deoxyadenosine + Orthophosphate <=> Adenine + 2-Deoxy-D-ribose 1-phosphate (R02557, EC 2.4.2.1). Catalysed by purine-nucleoside phosphorylase: LPB03_08045; purine-nucleoside phosphorylase: LPB03_04845.

The pathway described above: Nucleotide metabolism - Polaribacter vadi
KEGG pathway pob01232
Class: Pathway map

Modules complete in this genome:
  Adenine ribonucleotide biosynthesis, IMP => ADP,ATP (M00049)
  Guanine ribonucleotide biosynthesis, IMP => GDP,GTP (M00050)
  Pyrimidine ribonucleotide biosynthesis, UMP => UDP/UTP,CDP/CTP (M00052)
  Deoxyribonucleotide biosynthesis, ADP/GDP/CDP/UDP => dATP/dGTP/dCTP/dUTP (M00053)
